One subsystem of Path2Models BMID000000142443, a genome-scale metabolic model of Francisella tularensis subsp. tularensis (strain NE061598): 2 reactions and 2 genes.
The model assigns no subsystems; reactions are grouped by the KEGG pathway of their KEGG reaction, so a group may be only a fragment of its pathway. Arrows are two-way because the pipeline did not curate directions.

1. (R)-3-Hydroxybutanoate:NAD+ oxidoreductase, EC 1.1.1.30
   (R)-3-hydroxybutanoate + NAD(+) ⇌ H(+) + NADH(2-) + acetoacetate  (intracellular)
   Genes: NE061598_05320
   KEGG R01361

2. Acetoacetate carboxy-lyase (acetone-forming), EC 4.1.1.4
   H(+) + acetoacetate ⇌ CO(2) + acetone  (intracellular)
   Genes: NE061598_05330
   KEGG R01366

Genes: NE061598_05330, NE061598_05320

Subsystem: Synthesis and degradation of ketone bodies